Bacillus anthracis str. Ames SEED model (ModelSEED/ProjectNotebooks): Reactions with no subsystem (part 21 of 22)
Organism: Bacillus anthracis str. Ames
712 reactions and 584 genes.

345. Phosphatidylserine syntase (n-C16:0), EC 2.7.8.8
   L-Serine + CDP-1,2-dihexadecanoylglycerol → CMP + H+ + phosphatidylserine dihexadecanoyl  (cytosol)
   Genes: (peg.1319) or (peg.892)

346. Phosphatidylserine decarboxylase (n-C16:0), EC 4.1.1.65
   2 H+ + phosphatidylserine dihexadecanoyl ⇌ CO2 + phosphatidylethanolamine dihexadecanoyl  (cytosol)
   Genes: peg.4215

347. 1-hexadecanoyl-sn-glycerol 3-phosphate O-acyltransferase (n-C16:0), EC 2.3.1.51
   Palmitoyl-ACP + 1-hexadecanoyl-sn-glycerol 3-phosphate → ACP + 1,2-dihexadecanoyl-sn-glycerol 3-phosphate  (cytosol)
   Genes: (peg.201) or (peg.2059)

348. 1-tetradecanoyl-sn-glycerol 3-phosphate O-acyltransferase (n-C14:0), EC 2.3.1.51
   Myristoyl-ACP + 1-tetradecanoyl-sn-glycerol 3-phosphate → ACP + 1,2-ditetradecanoyl-sn-glycerol 3-phosphate  (cytosol)
   Genes: (peg.201) or (peg.2059)

349. 5-methyl-3-oxo-hexanoyl-ACP:NADP+ oxidoreductase, EC 1.1.1.0
   NADPH + H+ + 5-methyl-3-oxo-hexanoyl-ACP ⇌ NADP + 5-methyl-3-hydroxy-hexanoyl-ACP  (cytosol)
   Genes: (peg.3308) or (peg.3659) or (peg.3896) or (peg.4503)

350. 5-methyl-3-hydroxy-hexanoyl-ACP hydro-lyase, EC 4.2.1.0
   5-methyl-3-hydroxy-hexanoyl-ACP ⇌ H2O + 5-methyl-trans-hex-2-enoyl-ACP  (cytosol)
   Genes: peg.5095

351. 5-methyl-trans-hex-2-enoyl-ACP:NAD+ oxidoreductase (A-specific), EC 1.3.1.0
   NADH + H+ + 5-methyl-trans-hex-2-enoyl-ACP → NAD + 5-methyl-hexanoyl-ACP  (cytosol)
   Genes: peg.1132

352. 5-methyl-hexanoyl-ACP:malonyl-[acyl-carrier-protein] C-acyltransferase (decarboxylating), EC 2.3.1.0
   H+ + Malonyl-acyl-carrierprotein- + 5-methyl-hexanoyl-ACP → CO2 + ACP + 7-methyl-3-oxo-octanoyl-ACP  (cytosol)
   Genes: peg.1089 and peg.1090

353. 7-methyl-3-oxo-octanoyl-ACP:NADP+ oxidoreductase, EC 1.1.1.0
   NADPH + H+ + 7-methyl-3-oxo-octanoyl-ACP ⇌ NADP + 7-methyl-3-hydroxy-octanoyl-ACP  (cytosol)
   Genes: (peg.3308) or (peg.3659) or (peg.3896) or (peg.4503)

354. 7-methyl-3-hydroxy-octanoyl-ACP hydro-lyase, EC 4.2.1.0
   7-methyl-3-hydroxy-octanoyl-ACP ⇌ H2O + 7-methyl-trans-oct-2-enoyl-ACP  (cytosol)
   Genes: peg.5095

355. 7-methyl-trans-oct-2-enoyl-ACP:NAD+ oxidoreductase (A-specific), EC 1.3.1.0
   NADH + H+ + 7-methyl-trans-oct-2-enoyl-ACP → NAD + 7-methyl-octanoyl-ACP  (cytosol)
   Genes: peg.1132

356. 7-methyl-octanoyl-ACP:malonyl-[acyl-carrier-protein] C-acyltransferase (decarboxylating), EC 2.3.1.0
   H+ + Malonyl-acyl-carrierprotein- + 7-methyl-octanoyl-ACP → CO2 + ACP + 9-methyl-3-oxo-decanoyl-ACP  (cytosol)
   Genes: peg.1089 and peg.1090

357. 9-methyl-3-oxo-decanoyl-ACP:NADP+ oxidoreductase, EC 1.1.1.0
   NADPH + H+ + 9-methyl-3-oxo-decanoyl-ACP ⇌ NADP + 9-methyl-3-hydroxy-decanoyl-ACP  (cytosol)
   Genes: (peg.3308) or (peg.3659) or (peg.3896) or (peg.4503)

358. 9-methyl-3-hydroxy-decanoyl-ACP hydro-lyase, EC 4.2.1.0
   9-methyl-3-hydroxy-decanoyl-ACP ⇌ H2O + 9-methyl-trans-dec-2-enoyl-ACP  (cytosol)
   Genes: peg.5095

359. 9-methyl-trans-dec-2-enoyl-ACP:NAD+ oxidoreductase (A-specific), EC 1.3.1.0
   NADH + H+ + 9-methyl-trans-dec-2-enoyl-ACP → NAD + 9-methyl-decanoyl-ACP  (cytosol)
   Genes: peg.1132

360. 9-methyl-decanoyl-ACP:malonyl-[acyl-carrier-protein] C-acyltransferase (decarboxylating), EC 2.3.1.0
   H+ + Malonyl-acyl-carrierprotein- + 9-methyl-decanoyl-ACP → CO2 + ACP + 11-methyl-3-oxo-dodecanoyl-ACP  (cytosol)
   Genes: peg.1089 and peg.1090

361. 11-methyl-3-oxo-dodecanoyl-ACP:NADP+ oxidoreductase, EC 1.1.1.0
   NADPH + H+ + 11-methyl-3-oxo-dodecanoyl-ACP ⇌ NADP + 11-methyl-3-hydroxy-dodecanoyl-ACP  (cytosol)
   Genes: (peg.3308) or (peg.3659) or (peg.3896) or (peg.4503)

362. 11-methyl-3-hydroxy-dodecanoyl-ACP hydro-lyase, EC 4.2.1.0
   11-methyl-3-hydroxy-dodecanoyl-ACP ⇌ H2O + 11-methyl-trans-dodec-2-enoyl-ACP  (cytosol)
   Genes: peg.5095

363. 11-methyl-trans-dodec-2-enoyl-ACP:NAD+ oxidoreductase (A-specific), EC 1.3.1.0
   NADH + H+ + 11-methyl-trans-dodec-2-enoyl-ACP → NAD + 11-methyl-dodecanoyl-ACP  (cytosol)
   Genes: peg.1132

364. 11-methyl-dodecanoyl-ACP:malonyl-[acyl-carrier-protein] C-acyltransferase (decarboxylating), EC 2.3.1.0
   H+ + Malonyl-acyl-carrierprotein- + 11-methyl-dodecanoyl-ACP → CO2 + ACP + 13-methyl-3-oxo-tetra-decanoyl-ACP  (cytosol)
   Genes: peg.1089 and peg.1090

365. 13-methyl-3-oxo-tetra-decanoyl-ACP:NADP+ oxidoreductase, EC 1.1.1.0
   NADPH + H+ + 13-methyl-3-oxo-tetra-decanoyl-ACP ⇌ NADP + 13-methyl-3-hydroxy-tetra-decanoyl-ACP  (cytosol)
   Genes: (peg.3308) or (peg.3659) or (peg.3896) or (peg.4503)

366. 13-methyl-3-hydroxy-tetra-decanoyl-ACP hydro-lyase, EC 4.2.1.0
   13-methyl-3-hydroxy-tetra-decanoyl-ACP ⇌ H2O + 13-methyl-trans-tetra-dec-2-enoyl-ACP  (cytosol)
   Genes: peg.5095

367. 13-methyl-trans-tetra-dec-2-enoyl-ACP:NAD+ oxidoreductase (A-specific), EC 1.3.1.0
   NADH + H+ + 13-methyl-trans-tetra-dec-2-enoyl-ACP → NAD + 13-methyl-tetra-decanoyl-ACP  (cytosol)
   Genes: peg.1132

368. 13-methyl-tetra-decanoyl-ACP:malonyl-[acyl-carrier-protein] C-acyltransferase (decarboxylating), EC 2.3.1.0
   H+ + Malonyl-acyl-carrierprotein- + 13-methyl-tetra-decanoyl-ACP → CO2 + ACP + 15-methyl-3-oxo-hexa-decanoyl-ACP  (cytosol)
   Genes: peg.1089 and peg.1090

369. 15-methyl-3-oxo-hexa-decanoyl-ACP:NADP+ oxidoreductase, EC 1.1.1.0
   NADPH + H+ + 15-methyl-3-oxo-hexa-decanoyl-ACP ⇌ NADP + 15-methyl-3-hydroxy-hexa-decanoyl-ACP  (cytosol)
   Genes: (peg.3308) or (peg.3659) or (peg.3896) or (peg.4503)

370. 15-methyl-3-hydroxy-hexa-decanoyl-ACP hydro-lyase, EC 4.2.1.0
   15-methyl-3-hydroxy-hexa-decanoyl-ACP ⇌ H2O + 15-methyl-trans-hexa-dec-2-enoyl-ACP  (cytosol)
   Genes: peg.5095

371. 15-methyl-trans-hexa-dec-2-enoyl-ACP:NAD+ oxidoreductase (A-specific), EC 1.3.1.0
   NADH + H+ + 15-methyl-trans-hexa-dec-2-enoyl-ACP → NAD + 15-methyl-hexa-decanoyl-ACP  (cytosol)
   Genes: peg.1132

372. 4-methyl-3-oxo-pentanoyl-ACP:NADP+ oxidoreductase, EC 1.1.1.0
   NADPH + H+ + 4-methyl-3-oxo-pentanoyl-ACP ⇌ NADP + 4-methyl-3-hydroxy-pentanoyl-ACP  (cytosol)
   Genes: (peg.3308) or (peg.3659) or (peg.3896) or (peg.4503)

373. 4-methyl-3-hydroxy-pentanoyl-ACP hydro-lyase, EC 4.2.1.0
   4-methyl-3-hydroxy-pentanoyl-ACP ⇌ H2O + 4-methyl-trans-pent-2-enoyl-ACP  (cytosol)
   Genes: peg.5095

374. 4-methyl-trans-pent-2-enoyl-ACP:NAD+ oxidoreductase (A-specific), EC 1.3.1.0
   NADH + H+ + 4-methyl-trans-pent-2-enoyl-ACP → NAD + 4-methyl-pentanoyl-ACP  (cytosol)
   Genes: peg.1132

375. 4-methyl-pentanoyl-ACP:malonyl-[acyl-carrier-protein] C-acyltransferase (decarboxylating), EC 2.3.1.0
   H+ + Malonyl-acyl-carrierprotein- + 4-methyl-pentanoyl-ACP → CO2 + ACP + 6-methyl-3-oxo-heptanoyl-ACP  (cytosol)
   Genes: peg.1089 and peg.1090

376. 6-methyl-3-oxo-heptanoyl-ACP:NADP+ oxidoreductase, EC 1.1.1.0
   NADPH + H+ + 6-methyl-3-oxo-heptanoyl-ACP ⇌ NADP + 6-methyl-3-hydroxy-heptanoyl-ACP  (cytosol)
   Genes: (peg.3308) or (peg.3659) or (peg.3896) or (peg.4503)

377. 6-methyl-3-hydroxy-heptanoyl-ACP hydro-lyase, EC 4.2.1.0
   6-methyl-3-hydroxy-heptanoyl-ACP ⇌ H2O + 6-methyl-trans-hept-2-enoyl-ACP  (cytosol)
   Genes: peg.5095

378. 6-methyl-trans-hept-2-enoyl-ACP:NAD+ oxidoreductase (A-specific), EC 1.3.1.0
   NADH + H+ + 6-methyl-trans-hept-2-enoyl-ACP → NAD + 6-methyl-heptanoyl-ACP  (cytosol)
   Genes: peg.1132

379. 6-methyl-heptanoyl-ACP:malonyl-[acyl-carrier-protein] C-acyltransferase (decarboxylating), EC 2.3.1.0
   H+ + Malonyl-acyl-carrierprotein- + 6-methyl-heptanoyl-ACP → CO2 + ACP + 8-methyl-3-oxo-nonanoyl-ACP  (cytosol)
   Genes: peg.1089 and peg.1090

380. 8-methyl-3-oxo-nonanoyl-ACP:NADP+ oxidoreductase, EC 1.1.1.0
   NADPH + H+ + 8-methyl-3-oxo-nonanoyl-ACP ⇌ NADP + 8-methyl-3-hydroxy-nonanoyl-ACP  (cytosol)
   Genes: (peg.3308) or (peg.3659) or (peg.3896) or (peg.4503)

381. 8-methyl-3-hydroxy-nonanoyl-ACP hydro-lyase, EC 4.2.1.0
   8-methyl-3-hydroxy-nonanoyl-ACP ⇌ H2O + 8-methyl-trans-non-2-enoyl-ACP  (cytosol)
   Genes: peg.5095

382. 8-methyl-trans-non-2-enoyl-ACP:NAD+ oxidoreductase (A-specific), EC 1.3.1.0
   NADH + H+ + 8-methyl-trans-non-2-enoyl-ACP → NAD + 8-methyl-nonanoyl-ACP  (cytosol)
   Genes: peg.1132

383. 8-methyl-nonanoyl-ACP:malonyl-[acyl-carrier-protein] C-acyltransferase (decarboxylating), EC 2.3.1.0
   H+ + Malonyl-acyl-carrierprotein- + 8-methyl-nonanoyl-ACP → CO2 + ACP + 10-methyl-3-oxo-undecanoyl-ACP  (cytosol)
   Genes: peg.1089 and peg.1090

384. 10-methyl-3-oxo-undecanoyl-ACP:NADP+ oxidoreductase, EC 1.1.1.0
   NADPH + H+ + 10-methyl-3-oxo-undecanoyl-ACP ⇌ NADP + 10-methyl-3-hydroxy-undecanoyl-ACP  (cytosol)
   Genes: (peg.3308) or (peg.3659) or (peg.3896) or (peg.4503)

385. 10-methyl-3-hydroxy-undecanoyl-ACP hydro-lyase, EC 4.2.1.0
   10-methyl-3-hydroxy-undecanoyl-ACP ⇌ H2O + 10-methyl-trans-undec-2-enoyl-ACP  (cytosol)
   Genes: peg.5095

386. 10-methyl-trans-undec-2-enoyl-ACP:NAD+ oxidoreductase (A-specific), EC 1.3.1.0
   NADH + H+ + 10-methyl-trans-undec-2-enoyl-ACP → NAD + 10-methyl-undecanoyl-ACP  (cytosol)
   Genes: peg.1132

387. 10-methyl-undecanoyl-ACP:malonyl-[acyl-carrier-protein] C-acyltransferase (decarboxylating), EC 2.3.1.0
   H+ + Malonyl-acyl-carrierprotein- + 10-methyl-undecanoyl-ACP → CO2 + ACP + 12-methyl-3-oxo-tridecanoyl-ACP  (cytosol)
   Genes: peg.1089 and peg.1090

388. 12-methyl-3-oxo-tridecanoyl-ACP:NADP+ oxidoreductase, EC 1.1.1.0
   NADPH + H+ + 12-methyl-3-oxo-tridecanoyl-ACP ⇌ NADP + 12-methyl-3-hydroxy-tridecanoyl-ACP  (cytosol)
   Genes: (peg.3308) or (peg.3659) or (peg.3896) or (peg.4503)

389. 12-methyl-3-hydroxy-tridecanoyl-ACP hydro-lyase, EC 4.2.1.0
   12-methyl-3-hydroxy-tridecanoyl-ACP ⇌ H2O + 12-methyl-trans-tridec-2-enoyl-ACP  (cytosol)
   Genes: peg.5095

390. 12-methyl-trans-tridec-2-enoyl-ACP:NAD+ oxidoreductase (A-specific), EC 1.3.1.0
   NADH + H+ + 12-methyl-trans-tridec-2-enoyl-ACP → NAD + 12-methyl-tridecanoyl-ACP  (cytosol)
   Genes: peg.1132

391. 12-methyl-tridecanoyl-ACP:malonyl-[acyl-carrier-protein] C-acyltransferase (decarboxylating), EC 2.3.1.0
   H+ + Malonyl-acyl-carrierprotein- + 12-methyl-tridecanoyl-ACP → CO2 + ACP + 14-methyl-3-oxo-pentadecanoyl-ACP  (cytosol)
   Genes: peg.1089 and peg.1090

392. 14-methyl-3-oxo-pentadecanoyl-ACP:NADP+ oxidoreductase, EC 1.1.1.0
   NADPH + H+ + 14-methyl-3-oxo-pentadecanoyl-ACP ⇌ NADP + 14-methyl-3-hydroxy-pentadecanoyl-ACP  (cytosol)
   Genes: (peg.3308) or (peg.3659) or (peg.3896) or (peg.4503)

393. 14-methyl-3-hydroxy-pentadecanoyl-ACP hydro-lyase, EC 4.2.1.0
   14-methyl-3-hydroxy-pentadecanoyl-ACP ⇌ H2O + 14-methyl-trans-pentadec-2-enoyl-ACP  (cytosol)
   Genes: peg.5095

394. 14-methyl-trans-pentadec-2-enoyl-ACP:NAD+ oxidoreductase (A-specific), EC 1.3.1.0
   NADH + H+ + 14-methyl-trans-pentadec-2-enoyl-ACP → NAD + 14-methyl-pentadecanoyl-ACP  (cytosol)
   Genes: peg.1132

395. Indole-3-acetamide amidohydrolase, EC 3.5.1.4
   H2O + Indole-3-acetamide → NH3 + Indoleacetate  (cytosol)
   Genes: peg.3916

396. FACOAL170(ISO), EC 6.2.1.3
   ATP + CoA + H+ + fa11 → PPi + AMP + fa11coa  (cytosol)
   Genes: (peg.3183) or (peg.3379) or (peg.4397) or (peg.816)

397. Ammonia transport via diffusion
   NH3 [extracellular] ⇌ NH3 [cytosol]
   Genes: peg.5380

398. Heme O synthase, EC 2.5.1.-
   H2O + Heme + Farnesyldiphosphate ⇌ PPi + hemeO  (cytosol)
   Genes: peg.3821

399. Dipeptide transport via ABC system (met-ala), EC 3.A.1.5.-
   H2O [cytosol] + ATP [cytosol] + met-L-ala-L [extracellular] → ADP [cytosol] + Phosphate [cytosol] + H+ [cytosol] + met-L-ala-L [cytosol]
   Genes: (peg.1095 and peg.1096 and peg.1097 and peg.1098 and peg.1099) or (peg.176 and peg.177) or (peg.180) or (peg.1871) or (peg.218 and peg.219) or (peg.4371 and peg.4372) or (peg.5350 and peg.614 and peg.616) or (peg.5360 and peg.5361 and peg.5362) or (peg.845) or (peg.848)

400. L-Glutamine-ABC transport, EC 3.6.3.21, 7.4.2.1
   H2O [cytosol] + ATP [cytosol] + L-Glutamine [extracellular] → ADP [cytosol] + Phosphate [cytosol] + L-Glutamine [cytosol] + H+ [cytosol]
   Genes: (peg.340) or (peg.598 and peg.599 and peg.600 and peg.601)

401. L-Valine-ABC transport, EC 3.6.3.22
   H2O [cytosol] + ATP [cytosol] + L-Valine [extracellular] → ADP [cytosol] + Phosphate [cytosol] + H+ [cytosol] + L-Valine [cytosol]
   Genes: peg.1768 and peg.1770 and peg.1771 and peg.1772 and peg.1773

402. L-valine transport in via proton symport
   H+ [extracellular] + L-Valine [extracellular] ⇌ H+ [cytosol] + L-Valine [cytosol]
   Genes: (peg.1343) or (peg.1891) or (peg.2891) or (peg.4423) or (peg.5462 and peg.5463) or (peg.645) or (peg.748)

403. Dipeptide transport via ABC system (ala-leu), EC 3.6.3.23, 3.A.1.5.-
   H2O [cytosol] + ATP [cytosol] + Ala-Leu [extracellular] → ADP [cytosol] + Phosphate [cytosol] + H+ [cytosol] + Ala-Leu [cytosol]
   Genes: (peg.1095 and peg.1096 and peg.1097 and peg.1098 and peg.1099) or (peg.176 and peg.177) or (peg.180) or (peg.1871) or (peg.218 and peg.219) or (peg.4371 and peg.4372) or (peg.5350 and peg.614 and peg.616) or (peg.5360 and peg.5361 and peg.5362) or (peg.845) or (peg.848)

404. Deoxyribose transport via ABC system, EC 3.6.3.17
   H2O [cytosol] + ATP [cytosol] + Thyminose [extracellular] → ADP [cytosol] + Phosphate [cytosol] + H+ [cytosol] + Thyminose [cytosol]
   Genes: peg.622 and peg.623 and peg.624 and peg.625

405. Betaine-ABC transport, EC 3.A.1.12.-
   H2O [cytosol] + ATP [cytosol] + BET [extracellular] → ADP [cytosol] + Phosphate [cytosol] + H+ [cytosol] + BET [cytosol]
   Genes: (peg.2093 and peg.2094) or (peg.2562 and peg.2563 and peg.2564)

406. betaine (glycine betaine) transport in/out via proton symport, EC 2.A.1.6.-
   H+ [extracellular] + BET [extracellular] ⇌ H+ [cytosol] + BET [cytosol]
   Genes: (peg.5070) or (peg.517)

407. magnesium transport in/out via permease (no H+), EC 1.A.35.-.-
   Mg [extracellular] → Mg [cytosol]
   Genes: peg.3967

408. Isomaltose 6-alpha-D-glucanohydrolase, EC 3.2.1.10
   H2O + Brachiose ⇌ 2 D-Glucose  (cytosol)
   Genes: peg.3894

409. Maltodextrin glucosidase (maltopentaose)
   H2O + Maltopentaose ⇌ D-Glucose + Maltotetraose  (cytosol)
   Genes: peg.3894

410. glucose/mannose:H+ permease
   D-Glucose [extracellular] + H+ [cytosol] + D-Mannose [cytosol] ⇌ D-Glucose [cytosol] + H+ [extracellular] + D-Mannose [extracellular]
   Genes: peg.3001

411. Maltodextrin glucosidase (maltotriose), EC 2.4.1.8, 3.2.1.20
   H2O + Amylotriose ⇌ D-Glucose + Maltose  (cytosol)
   Genes: peg.3894

412. Maltodextrin glucosidase (maltoheptaose)
   H2O + Maltoheptaose ⇌ D-Glucose + Maltohexaose  (cytosol)
   Genes: peg.3894

413. alpha-D-Glucoside glucohydrolase, EC 3.2.1.20
   H2O + Sucrose ⇌ D-Glucose + D-Fructose  (cytosol)
   Genes: peg.3894

414. Maltodextrin glucosidase (maltohexaose)
   H2O + Maltohexaose ⇌ D-Glucose + Maltopentaose  (cytosol)
   Genes: peg.3894

415. Maltodextrin glucosidase (maltotetraose)
   H2O + Maltotetraose ⇌ D-Glucose + Amylotriose  (cytosol)
   Genes: peg.3894

416. D-glucose transport in via proton symport
   D-Glucose [extracellular] + H+ [extracellular] ⇌ D-Glucose [cytosol] + H+ [cytosol]
   Genes: peg.3001

417. 6-Phospho-beta-D-glucosyl-(1,4)-D-gluxose glucohydrolase, EC 3.2.1.86
   H2O + cellobiose 6-phoshate ⇌ D-Glucose + D-glucose-6-phosphate  (cytosol)
   Genes: peg.5037

418. Glucose-phosphotransferase (PTS) system, EC 2.7.1.69
   D-Glucose [extracellular] + Phosphoenolpyruvate [cytosol] ⇌ Pyruvate [cytosol] + D-glucose-6-phosphate [cytosol]
   Genes: (peg.344) or (peg.5148)

419. cellobiose transport via PEP:Pyr PTS, EC 2.7.1.69
   Phosphoenolpyruvate [cytosol] + CELB [extracellular] ⇌ Pyruvate [cytosol] + cellobiose 6-phoshate [cytosol]
   Genes: (peg.5038 and peg.5039 and peg.5040) or (peg.5043 and peg.5044 and peg.5045) or (peg.738 and peg.739 and peg.740)

420. D-fructose transport via PEP:Pyr PTS, EC 2.7.1.69
   Phosphoenolpyruvate [cytosol] + D-Fructose [extracellular] ⇌ Pyruvate [cytosol] + D-fructose-1-phosphate [cytosol]
   Genes: peg.3525

421. N-Acetyl-D-glucosamine transport via PEP:Pyr PTS
   Phosphoenolpyruvate [cytosol] + N-Acetyl-D-glucosamine [extracellular] ⇌ Pyruvate [cytosol] + N-Acetyl-D-glucosamine 6-phosphate [cytosol]
   Genes: peg.466

422. trehalose transport via PEP:Pyr PTS, EC 2.7.1.69
   Phosphoenolpyruvate [cytosol] + TRHL [extracellular] ⇌ Pyruvate [cytosol] + Trehalose 6-phosphate [cytosol]
   Genes: peg.590

423. sucrose transport via PEP:Pyr PTS
   Phosphoenolpyruvate [cytosol] + Sucrose [extracellular] ⇌ Pyruvate [cytosol] + 6-Phosphosucrose [cytosol]
   Genes: peg.706

424. maltose transport via PEP:Pyr PTS
   Phosphoenolpyruvate [cytosol] + Maltose [extracellular] ⇌ Pyruvate [cytosol] + maltose-6-phosphate [cytosol]
   Genes: peg.344

425. alpha-D-Glucose 6-phosphate ketol-isomerase, EC 5.1.3.15
   D-glucose-6-phosphate ⇌ beta-D-Glucose 6-phosphate  (cytosol)
   Genes: peg.4744

426. Salicin 6-phosphate glucohydrolase, EC 3.2.1.86
   H2O + Salicin-6P ⇌ D-glucose-6-phosphate + Saligenin  (cytosol)
   Genes: peg.5037

427. Arbutin 6-phosphate glucohydrolase, EC 3.2.1.86
   H2O + Arbutin-6P ⇌ D-glucose-6-phosphate + Quinol  (cytosol)
   Genes: peg.5037

428. Sucrose:orthophosphate alpha-D-glucosyltransferase, EC 2.4.1.7
   Phosphate + H+ + Sucrose ⇌ D-Fructose + Glucose-1-phosphate  (cytosol)
   Genes: GAP FILLING

429. cpd00155 phosphorylase, EC 2.4.1.1
   Phosphate + H+ + Glycogen ⇌ Glucose-1-phosphate + glycogen(n-1)  (cytosol)
   Genes: peg.4733

430. glycogen synthase (ADPGlc), EC 2.4.1.21
   ADPglucose + glycogen(n-1) ⇌ ADP + Glycogen  (cytosol)
   Genes: peg.4734

431. D-mannose transport in via proton symport
   H+ [extracellular] + D-Mannose [extracellular] ⇌ H+ [cytosol] + D-Mannose [cytosol]
   Genes: peg.3001

432. 2,3-Dihydroxy-3-methylbutanoate:NADP+ oxidoreductase (isomerizing), EC 1.1.1.86
   NADPH + H+ + ALCTT ⇌ NADP + 2,3-Dihydroxy-isovalerate  (cytosol)
   Genes: (peg.1304) or (peg.1697)

433. Gly-Cys ABC transporters, EC 3.A.1.5.-
   H2O [cytosol] + ATP [cytosol] + Gly-Cys [extracellular] → ADP [cytosol] + Phosphate [cytosol] + Gly-Cys [cytosol]
   Genes: (peg.1095 and peg.1096 and peg.1097 and peg.1098 and peg.1099) or (peg.176 and peg.177) or (peg.180) or (peg.1871) or (peg.218 and peg.219) or (peg.4371 and peg.4372) or (peg.5350 and peg.614 and peg.616) or (peg.5360 and peg.5361 and peg.5362) or (peg.845) or (peg.848)

434. L-methionine R-oxide transport via ABC system
   H2O [cytosol] + ATP [cytosol] + L-methionine R-oxide [extracellular] → ADP [cytosol] + Phosphate [cytosol] + H+ [cytosol] + L-methionine R-oxide [cytosol]
   Genes: (peg.165 and peg.166 and peg.167) or (peg.289 and peg.290 and peg.291) or (peg.4828 and peg.4829 and peg.4830 and peg.4831)

435. isopentadecanoyl-lipoteichoic acid synthesis (n=24), linked, glucose substituted, EC 2.4.1.52
   24 UDP-glucose + Isopentadecanoyllipoteichoic acid (n=24), linked, unsubstituted ⇌ 24 UDP + Isopentadecanoyllipoteichoic acid (n=24), linked, glucose substituted  (cytosol)
   Genes: peg.5245

436. iron (III) dicitrate transport via ABC system
   H2O [cytosol] + ATP [cytosol] + 2 Citrate [extracellular] + fe3 [extracellular] → ADP [cytosol] + Phosphate [cytosol] + H+ [cytosol] + 2 Citrate [cytosol] + fe3 [cytosol]
   Genes: (peg.3542 and peg.3544) or (peg.575 and peg.576)

437. Fe(II):oxygen oxidoreductase, EC 1.16.3.1
   O2 + 4 H+ + 4 Fe2+ ⇌ 2 H2O + 4 fe3  (cytosol)
   Genes: (peg.1845) or (peg.4897)

438. L-Leucine-ABC transport, EC 3.6.3.22
   H2O [cytosol] + ATP [cytosol] + L-Leucine [extracellular] → ADP [cytosol] + Phosphate [cytosol] + H+ [cytosol] + L-Leucine [cytosol]
   Genes: peg.1768 and peg.1770 and peg.1771 and peg.1772 and peg.1773

439. isoheptadecanoyl-UDP-glucosyltransferase (monoglucosyl)
   UDP-glucose + 1,2-Diisoheptadecanoyl-sn-glycerol ⇌ UDP + Monoglucosyl-1,2 diisoheptadecanoylglycerol  (cytosol)
   Genes: peg.475

440. isoheptadecanoyl-UDP-glucosyltransferase (diglucosyl)
   UDP-glucose + Monoglucosyl-1,2 diisoheptadecanoylglycerol ⇌ UDP + Diglucosyl-1,2 diisoheptadecanoylglycerol  (cytosol)
   Genes: peg.475

441. isopentadecanoyl-lipoteichoic acid synthesis (n=24), unlinked, D-alanine substituted
   24 ATP + 24 D-Alanine + Isopentadecanoyllipoteichoic acid (n=24), linked, unsubstituted → 24 PPi + 24 AMP + Isopentadecanoyllipoteichoic acid (n=24), linked, D-alanine substituted  (cytosol)
   Genes: peg.1272

442. ATP:lipoate adenylyltransferase, EC 2.7.7.63
   ATP + H+ + Lipoate ⇌ PPi + Lipoyl-AMP  (cytosol)
   Genes: (peg.4087) or (peg.5213)

443. Hypoxanthine ion-coupled transport
   H+ [extracellular] + HYXN [extracellular] ⇌ H+ [cytosol] + HYXN [cytosol]
   Genes: (peg.250) or (peg.649) or (peg.700)

444. 2',3'-Cyclic GMP 3'-nucleotidohydrolase, EC 3.1.4.16
   H2O + 2',3'-Cyclic GMP → Gp  (cytosol)
   Genes: (peg.4006) or (peg.5503) or (peg.5586)

445. NCAIR synthetase and NCAIR mutase
   ATP + H2CO3 + AIR → ADP + Phosphate + H+ + 5'-Phosphoribosyl-4-carboxy-5-aminoimidazole  (cytosol)
   Genes: peg.266 and peg.267

446. ATP synthase (four protons for one ATP), EC 3.6.3.14
   ADP [cytosol] + Phosphate [cytosol] + 4 H+ [extracellular] ⇌ H2O [cytosol] + ATP [cytosol] + 3 H+ [cytosol]
   Genes: (peg.3133) or (peg.4643) or (peg.5132 and peg.5133 and peg.5134 and peg.5135 and peg.5136 and peg.5137 and peg.5138 and peg.5139 and peg.5140) or (peg.893)

447. arsenobetaine transport in via proton symport
   H+ [extracellular] + ARSENOBETAINE [extracellular] ⇌ H+ [cytosol] + ARSENOBETAINE [cytosol]
   Genes: (peg.5070) or (peg.517)

448. ATP:Sedoheptulose 7-phosphate 1-phosphotransferase, EC 2.7.1.11
   ATP + Sedoheptulose7-phosphate ⇌ ADP + Sedoheptulose 1,7-bisphosphate  (cytosol)
   Genes: peg.4475

449. isopentadecanoyl-UDP-glucosyltransferase (monoglucosyl)
   UDP-glucose + 1,2-Diisopentadecanoyl-sn-glycerol ⇌ UDP + Monoglucosyl-1,2 diisopentadecanoylglycerol  (cytosol)
   Genes: peg.475

450. isopentadecanoyl-UDP-glucosyltransferase (diglucosyl)
   UDP-glucose + Monoglucosyl-1,2 diisopentadecanoylglycerol ⇌ UDP + Diglucosyl-1,2 diisopentadecanoylglycerol  (cytosol)
   Genes: peg.475

451. Imidazole acetaldehyde:NAD+ oxidoreductase, EC 1.2.1.3
   H2O + NAD + Imidazole acetaldehyde ⇌ NADH + 2 H+ + 4-Imidazoleacetate  (cytosol)
   Genes: (peg.1192) or (peg.3307)

452. SERt2, EC 2.A.42.-.-
   L-Serine [extracellular] + H+ [extracellular] ⇌ L-Serine [cytosol] + H+ [cytosol]
   Genes: (peg.3023) or (peg.3162)

453. INSt2r
   H+ [extracellular] + Inosine [extracellular] ⇌ H+ [cytosol] + Inosine [cytosol]
   Genes: (peg.1732) or (peg.2752)

454. Potassium ABC transporter, EC 3.6.3.10, 3.6.3.12, 7.2.2.d
   H2O [cytosol] + ATP [cytosol] + K+ [extracellular] → ADP [cytosol] + Phosphate [cytosol] + H+ [cytosol] + K+ [cytosol]
   Genes: peg.692 and peg.693 and peg.694

455. isohexadecanoyl-UDP-glucosyltransferase (monoglucosyl)
   UDP-glucose + 1,2-Diisohexadecanoyl-sn-glycerol ⇌ UDP + Monoglucosyl-1,2 diisohexadecanoylglycerol  (cytosol)
   Genes: peg.475

456. isohexadecanoyl-UDP-glucosyltransferase (diglucosyl)
   UDP-glucose + Monoglucosyl-1,2 diisohexadecanoylglycerol ⇌ UDP + Diglucosyl-1,2 diisohexadecanoylglycerol  (cytosol)
   Genes: peg.475

457. Fe(III)dicitrate-ABC transport, EC 3.6.3.34, 7.2.2.r
   H2O [cytosol] + ATP [cytosol] + Fe(III)dicitrate [extracellular] → ADP [cytosol] + Phosphate [cytosol] + H+ [cytosol] + Fe(III)dicitrate [cytosol]
   Genes: (peg.3544) or (peg.575 and peg.576)

458. methanesulfonate transport via ABC system
   H2O [cytosol] + ATP [cytosol] + methanesulfonate [extracellular] → ADP [cytosol] + Phosphate [cytosol] + H+ [cytosol] + methanesulfonate [cytosol]
   Genes: peg.2684 and peg.2685 and peg.2686

459. FMNH2-dependent monooxygenase (methanesulfonate), EC 1.14.14.34
   O2 + flavin_mononucleotide reduced_C17H22N4O9P + methanesulfonate → H2O + FMN + Formaldehyde + Sulfite  (cytosol)
   Genes: peg.2683

460. Orthophosphate-ABC transport, EC 3.6.3.27, 3.A.1.7.-, 7.3.2.1
   H2O [cytosol] + ATP [cytosol] + Phosphate [extracellular] ⇌ ADP [cytosol] + 2 Phosphate [cytosol] + H+ [cytosol]
   Genes: (peg.4146 and peg.4148 and peg.4149) or (peg.668 and peg.669)

461. Pantothenate sodium symporter
   PAN [extracellular] + Na+ [extracellular] ⇌ PAN [cytosol] + Na+ [cytosol]
   Genes: peg.3305

462. 3-Oxooctodecanoyl-ACP:malonyl-[acyl-carrier-protein] C-acyltransferase (decarboxylating), EC 2.3.1.0
   H+ + hexadecanoyl-acp + Malonyl-acyl-carrierprotein- → CO2 + ACP + 3-Oxooctodecanoyl-ACP  (cytosol)
   Genes: peg.1089 and peg.1090

463. 3-Hydroxyoctodecanoyl-ACP:NADP+ oxidoreductase, EC 1.1.1.0
   NADPH + H+ + 3-Oxooctodecanoyl-ACP ⇌ NADP + 3-Hydroxyoctodecanoyl-ACP  (cytosol)
   Genes: (peg.3308) or (peg.3659) or (peg.3896) or (peg.4503)

464. trans-Octodec-2-enoyl-ACP hydro-lyase, EC 4.2.1.0
   3-Hydroxyoctodecanoyl-ACP ⇌ H2O + trans-Octodec-2-enoyl-ACP  (cytosol)
   Genes: peg.5095

465. trans-Octodec-2-enoyl-ACP:NAD+ oxidoreductase (A-specific), EC 1.3.1.0
   NADH + H+ + trans-Octodec-2-enoyl-ACP → NAD + Octodecanoyl-ACP  (cytosol)
   Genes: peg.1132

466. myristoyl-UDP-glucosyltransferase (monoglucosyl)
   UDP-glucose + 1,2-Diacyl-sn-glycerol ditetradecanoyl ⇌ UDP + Monoglucosyl-1,2 dimyristoylglycerol  (cytosol)
   Genes: peg.475

467. myristoyl-UDP-glucosyltransferase (diglucosyl)
   UDP-glucose + Monoglucosyl-1,2 dimyristoylglycerol ⇌ UDP + Diglucosyl-1,2 dimyristoylglycerol  (cytosol)
   Genes: peg.475

468. iron (II) transport via ABC system
   H2O [cytosol] + ATP [cytosol] + Fe2+ [extracellular] → ADP [cytosol] + Phosphate [cytosol] + H+ [cytosol] + Fe2+ [cytosol]
   Genes: (peg.4683) or (peg.5355)

469. (S)-3-Hydroxytetradecanoyl-CoA hydro-lyase, EC 4.2.1.17
   (S)-3-Hydroxytetradecanoyl-CoA ⇌ H2O + (2E)-Tetradecenoyl-CoA  (cytosol)
   Genes: peg.4395

470. acyl-CoA dehydrogenase (tetradecanoyl-CoA), EC 1.3.99.3
   NADH + H+ + (2E)-Tetradecenoyl-CoA → NAD + Myristoyl-CoA  (cytosol)
   Genes: (peg.2859) or (peg.5170)

471. palmitoyl-lipoteichoic acid synthesis (n=24), unlinked, D-alanine substituted
   24 ATP + 24 D-Alanine + Palmitoyllipoteichoic acid (n=24), linked, unsubstituted → 24 PPi + 24 AMP + Palmitoyllipoteichoic acid (n=24), linked, D-alanine substituted  (cytosol)
   Genes: peg.1272

472. UDPglucose pyrophosphohydrolase, EC 3.6.1.8
   H2O + UDP-glucose → Glucose-1-phosphate + UMP  (cytosol)
   Genes: peg.5639

473. myristoyl-lipoteichoic acid synthesis (n=24), linked, glucose substituted, EC 2.4.1.52
   24 UDP-glucose + Myristoyllipoteichoic acid (n=24), linked, unsubstituted ⇌ 24 UDP + Myristoyllipoteichoic acid (n=24), linked, glucose substituted  (cytosol)
   Genes: peg.5245

474. Gly-Try ABC transporters, EC 3.A.1.5.-
   H2O [cytosol] + ATP [cytosol] + Gly-Tyr [extracellular] → ADP [cytosol] + Phosphate [cytosol] + Gly-Tyr [cytosol]
   Genes: (peg.1095 and peg.1096 and peg.1097 and peg.1098 and peg.1099) or (peg.176 and peg.177) or (peg.180) or (peg.1871) or (peg.218 and peg.219) or (peg.4371 and peg.4372) or (peg.5350 and peg.614 and peg.616) or (peg.5360 and peg.5361 and peg.5362) or (peg.845) or (peg.848)

475. isohexadecanoyl-lipoteichoic acid synthesis (n=24), unlinked, D-alanine substituted
   24 ATP + 24 D-Alanine + Isohexadecanoyllipoteichoic acid (n=24), linked, unsubstituted → 24 PPi + 24 AMP + Isohexadecanoyllipoteichoic acid (n=24), linked, D-alanine substituted  (cytosol)
   Genes: peg.1272

476. NADH dehydrogenase (ubiquinone-8 & 3.5 protons), EC 1.6.5.3
   NADH [cytosol] + 4.5 H+ [cytosol] + Ubiquinone-8 [cytosol] ⇌ NAD [cytosol] + 3.5 H+ [extracellular] + Ubiquinol-8 [cytosol]
   Genes: peg.5118 and peg.5119 and peg.5120 and peg.5121 and peg.5122 and peg.5123 and peg.5124 and peg.5125 and peg.5126 and peg.5127 and peg.5128

477. Cytidine ion-coupled transport
   H+ [extracellular] + Cytidine [extracellular] ⇌ H+ [cytosol] + Cytidine [cytosol]
   Genes: (peg.1732) or (peg.2752)

478. ITP:cytidine 5'-phosphotransferase, EC 2.7.1.48
   ITP + Cytidine ⇌ CMP + IDP  (cytosol)
   Genes: peg.1397

479. FACOAL140(ISO), EC 6.2.1.3
   ATP + CoA + H+ + fa1 → PPi + AMP + fa1coa  (cytosol)
   Genes: (peg.3183) or (peg.3379) or (peg.4397) or (peg.816)

480. rxn04454, EC 4.1.99.-
   Isochorismate → Pyruvate + SALC  (cytosol)
   Genes: peg.4085

481. deoxyguanosine transport in via proton symport
   H+ [extracellular] + Deoxyguanosine [extracellular] ⇌ H+ [cytosol] + Deoxyguanosine [cytosol]
   Genes: (peg.1732) or (peg.2752)

482. Isethionate transport via ABC system
   H2O [cytosol] + ATP [cytosol] + Isethionate [extracellular] → ADP [cytosol] + Phosphate [cytosol] + H+ [cytosol] + Isethionate [cytosol]
   Genes: peg.2684 and peg.2685 and peg.2686

483. FMNH2-dependent monooxygenase, EC 1.14.14.5
   O2 + flavin_mononucleotide reduced_C17H22N4O9P + Isethionate → H2O + FMN + Sulfite + Glycolaldehyde  (cytosol)
   Genes: peg.2683

484. glycolaldehyde:NAD+ oxidoreductase, EC 1.2.1.21
   H2O + NAD + Glycolaldehyde ⇌ NADH + 2 H+ + Glycolate  (cytosol)
   Genes: GAP FILLING

485. (S)-2-Hydroxy-acid:oxygen 2-oxidoreductase, EC 1.1.3.15
   O2 + Glycolate → H2O2 + Glyoxalate  (cytosol)
   Genes: peg.1202 and peg.1203

486. 2-oxoglutarate transport in via proton symport, EC 2.A.1.6.-
   2-Oxoglutarate [extracellular] + H+ [extracellular] ⇌ 2-Oxoglutarate [cytosol] + H+ [cytosol]
   Genes: peg.2310

487. chlorideion transport out via diffusion
   Cl- [extracellular] ⇌ Cl- [cytosol]
   Genes: peg.5233

488. Biotin ABC transporter
   H2O [cytosol] + ATP [cytosol] + BIOT [extracellular] → ADP [cytosol] + Phosphate [cytosol] + H+ [cytosol] + BIOT [cytosol]
   Genes: (peg.3380) or (peg.4764)

489. NADH dehydrogenase (ubiquinone-8 ), EC 1.6.5.3
   NADH + H+ + Ubiquinone-8 → NAD + Ubiquinol-8  (cytosol)
   Genes: (peg.1163) or (peg.2921) or (peg.4773) or (peg.4784) or (peg.4917)

490. Dipeptide transport via ABC system (gly-glu)
   H2O [cytosol] + ATP [cytosol] + gly-glu-L [extracellular] → ADP [cytosol] + Phosphate [cytosol] + H+ [cytosol] + gly-glu-L [cytosol]
   Genes: (peg.1095 and peg.1096 and peg.1097 and peg.1098 and peg.1099) or (peg.176 and peg.177) or (peg.180) or (peg.1871) or (peg.218 and peg.219) or (peg.4371 and peg.4372) or (peg.5350 and peg.614 and peg.616) or (peg.5360 and peg.5361 and peg.5362) or (peg.845) or (peg.848)

491. Spermidine-ABC transport, EC 3.6.3.31
   H2O [cytosol] + ATP [cytosol] + Spermidine [extracellular] → ADP [cytosol] + Phosphate [cytosol] + H+ [cytosol] + Spermidine [cytosol]
   Genes: peg.1193 and peg.1194 and peg.1195 and peg.1196

492. manganese transport in via proton symport, EC 2.A.55.-.-
   Mn2+ [extracellular] + H+ [extracellular] → Mn2+ [cytosol] + H+ [cytosol]
   Genes: peg.1723

493. formate transport in via proton symport
   Formate [extracellular] + H+ [extracellular] ⇌ Formate [cytosol] + H+ [cytosol]
   Genes: (peg.3321) or (peg.3535)

494. Formate:NAD+ oxidoreductase, EC 1.2.1.2
   NAD + Formate → NADH + CO2  (cytosol)
   Genes: (peg.3324) or (peg.3327) or (peg.550 and peg.551)

495. Urea-1-carboxylate amidohydrolase, EC 3.5.1.54
   H2O + 3 H+ + Allophanate → 2 CO2 + 2 NH3  (cytosol)
   Genes: peg.2851 and peg.2852

496. butanoate transport in via proton symport
   H+ [extracellular] + Butyrate [extracellular] ⇌ H+ [cytosol] + Butyrate [cytosol]
   Genes: peg.3070

497. Manganese-ABC transport, EC 3.6.3.35, 3.A.1.15.-, 7.2.2.c
   H2O [cytosol] + ATP [cytosol] + Mn2+ [extracellular] → ADP [cytosol] + Phosphate [cytosol] + Mn2+ [cytosol] + H+ [cytosol]
   Genes: peg.2927 and peg.2928 and peg.2929

498. molybdate transport via ABC system, EC 3.6.3.29, 3.A.1.8.-
   H2O [cytosol] + ATP [cytosol] + Molybdate [extracellular] → ADP [cytosol] + Phosphate [cytosol] + H+ [cytosol] + Molybdate [cytosol]
   Genes: peg.192 and peg.194 and peg.5319 and peg.5320

499. sulfoacetate transport via ABC system
   H2O [cytosol] + ATP [cytosol] + Sulfoacetate [extracellular] → ADP [cytosol] + Phosphate [cytosol] + H+ [cytosol] + Sulfoacetate [cytosol]
   Genes: peg.2684 and peg.2685 and peg.2686

500. FMNH2-dependent monooxygenase (sulfoacetate)
   O2 + flavin_mononucleotide reduced_C17H22N4O9P + Sulfoacetate → H2O + Glyoxalate + FMN + Sulfite  (cytosol)
   Genes: peg.2683

501. (S)-3-Hydroxyhexadecanoyl-CoA:NAD+ oxidoreductase, EC 1.1.1.35
   NAD + (S)-3-Hydroxyhexadecanoyl-CoA ⇌ NADH + H+ + 3-Oxopalmitoyl-CoA  (cytosol)
   Genes: peg.5172

502. EX_pro_L_e
   L-Proline [extracellular] ⇌ L-Proline [cytosol]
   Genes: peg.2779

503. L-proline transport in via proton symport
   H+ [extracellular] + L-Proline [extracellular] ⇌ H+ [cytosol] + L-Proline [cytosol]
   Genes: peg.2779

504. Na+:proline symport
   L-Proline [extracellular] + Na+ [extracellular] ⇌ L-Proline [cytosol] + Na+ [cytosol]
   Genes: peg.1146

505. Uridine ion-coupled transport
   H+ [extracellular] + Uridine [extracellular] ⇌ H+ [cytosol] + Uridine [cytosol]
   Genes: (peg.1732) or (peg.2752)

506. sn-Glycerol ABC transport, EC 3.6.3.20, 7.6.2.j
   H2O [cytosol] + ATP [cytosol] + Glycerol-3-phosphate [extracellular] → ADP [cytosol] + Phosphate [cytosol] + H+ [cytosol] + Glycerol-3-phosphate [cytosol]
   Genes: peg.528 and peg.529 and peg.530 and peg.531

507. potassium transport out via proton antiport, EC 2.A.37.-.-
   H+ [extracellular] + K+ [cytosol] ⇌ H+ [cytosol] + K+ [extracellular]
   Genes: (peg.1217) or (peg.3855)

508. (S)-Hydroxyoctanoyl-CoA:NAD+ oxidoreductase, EC 1.1.1.35
   NAD + (S)-Hydroxyoctanoyl-CoA ⇌ NADH + H+ + 3-Oxooctanoyl-CoA  (cytosol)
   Genes: peg.5172

509. 4-Nitrophenyl phosphate phosphohydrolase, EC 3.1.3.1
   H2O + 4-Nitrophenyl phosphate → Phosphate + H+ + PNP  (cytosol)
   Genes: (peg.2761) or (peg.4224)

510. FACOAL150(anteiso), EC 6.2.1.3
   ATP + CoA + H+ + fa4 → PPi + AMP + fa4coa  (cytosol)
   Genes: (peg.3183) or (peg.3379) or (peg.4397) or (peg.816)

511. (S)-3-hydroxyacyl-CoA:NAD+ oxidoreductase, EC 1.1.1.35
   NAD + (3S)-3-Hydroxyadipyl-CoA ⇌ NADH + H+ + 3-Oxoadipyl-CoA  (cytosol)
   Genes: peg.5172

512. (S)-3-Hydroxydodecanoyl-CoA:NAD+ oxidoreductase, EC 1.1.1.35
   NAD + (S)-3-Hydroxydodecanoyl-CoA ⇌ NADH + H+ + 3-Oxododecanoyl-CoA  (cytosol)
   Genes: peg.5172

513. 4-Aminobutyraldehyde:NAD+ oxidoreductase, EC 1.2.1.3
   H2O + NADP + 4-Aminobutanal ⇌ NADPH + 2 H+ + GABA  (cytosol)
   Genes: (peg.1192) or (peg.3307)

514. 4-aminobutanal:NAD+ 1-oxidoreductase, EC 1.2.1.3
   H2O + NAD + 4-Aminobutanal ⇌ NADH + 2 H+ + GABA  (cytosol)
   Genes: (peg.1192) or (peg.3307)

515. 4-aminobutyrate transport in via proton symport
   H+ [extracellular] + GABA [extracellular] ⇌ H+ [cytosol] + GABA [cytosol]
   Genes: peg.3531

516. Dipeptide transport via ABC system (cgly), EC 3.6.3.23, 3.A.1.5.-
   H2O [cytosol] + ATP [cytosol] + Cys-Gly [extracellular] → ADP [cytosol] + Phosphate [cytosol] + H+ [cytosol] + Cys-Gly [cytosol]
   Genes: (peg.1095 and peg.1096 and peg.1097 and peg.1098 and peg.1099) or (peg.176 and peg.177) or (peg.180) or (peg.1871) or (peg.218 and peg.219) or (peg.4371 and peg.4372) or (peg.5350 and peg.614 and peg.616) or (peg.5360 and peg.5361 and peg.5362) or (peg.845) or (peg.848)

517. rxn00449, EC 1.1.3.8
   L-Ascorbate + H+ ⇌ L-xylo-Hexulonolactone  (cytosol)
   Genes: peg.634

518. palmitoyl-UDP-glucosyltransferase (monoglucosyl)
   UDP-glucose + 1,2-Diacyl-sn-glycerol dihexadecanoyl ⇌ UDP + Monoglucosyl-1,2 dipalmitoylglycerol  (cytosol)
   Genes: peg.475

519. palmitoyl-UDP-glucosyltransferase (diglucosyl)
   UDP-glucose + Monoglucosyl-1,2 dipalmitoylglycerol ⇌ UDP + Diglucosyl-1,2 dipalmitoylglycerol  (cytosol)
   Genes: peg.475

520. menauinol oxidase (7:2 protons)
   0.5 O2 [cytosol] + 4 H+ [cytosol] + mql7 [cytosol] → H2O [cytosol] + 4 H+ [extracellular] + Menaquinone 7 [cytosol]
   Genes: peg.655 and peg.656 and peg.657 and peg.658

521. cytochrome-c reductase (menaquinol 7: 3 protons), EC 1.10.2.2
   H+ [cytosol] + 2 Cytochrome c3+ [cytosol] + mql7 [cytosol] ⇌ 3 H+ [extracellular] + 2 Cytochrome c2+ [cytosol] + Menaquinone 7 [cytosol]
   Genes: peg.1422 and peg.1423 and peg.1424

522. cytochrome-c oxidase (H+/e- = 2), EC 1.9.3.1
   0.5 O2 [cytosol] + 6 H+ [cytosol] + 2 Cytochrome c2+ [cytosol] ⇌ H2O [cytosol] + 4 H+ [extracellular] + 2 Cytochrome c3+ [cytosol]
   Genes: peg.3817 and peg.3818 and peg.3819 and peg.3820

523. palmitoyl-lipoteichoic acid synthesis (n=24), linked, N-acetylglucosamine substituted, EC 2.7.8.-
   24 UDP-N-acetylglucosamine + Palmitoyllipoteichoic acid (n=24), linked, unsubstituted ⇌ 24 UDP + Palmitoyllipoteichoic acid (n=24), linked, N-acetyl-D-glucosamine  (cytosol)
   Genes: peg.5031

524. myristoyl-lipoteichoic acid synthesis (n=24), linked, N-acetylglucosamine substituted, EC 2.7.8.-
   24 UDP-N-acetylglucosamine + Myristoyllipoteichoic acid (n=24), linked, unsubstituted ⇌ 24 UDP + Myristoyllipoteichoic acid (n=24), linked, N-acetyl-D-glucosamine  (cytosol)
   Genes: peg.5031

525. FACOAL150(ISO), EC 6.2.1.3
   ATP + CoA + H+ + fa3 → PPi + AMP + fa3coa  (cytosol)
   Genes: (peg.3183) or (peg.3379) or (peg.4397) or (peg.816)

526. Crotono-betaine ABC transport
   H2O [cytosol] + ATP [cytosol] + crotonobetaine [extracellular] → ADP [cytosol] + Phosphate [cytosol] + H+ [cytosol] + crotonobetaine [cytosol]
   Genes: (peg.2093 and peg.2094) or (peg.2562 and peg.2563 and peg.2564)

527. rxn03931, EC 3.7.1.-
   H2O + DKDI → H+ + DKH  (cytosol)
   Genes: peg.2314

528. Thymidine ion-coupled transport
   H+ [extracellular] + Thymidine [extracellular] ⇌ H+ [cytosol] + Thymidine [cytosol]
   Genes: (peg.1732) or (peg.2752)

529. 4-oxalocrotonate tautomerase, EC 5.3.2.-
   2-Hydroxymuconate ⇌ 4-Oxalocrotonate  (cytosol)
   Genes: (peg.3159) or (peg.5205)

530. trans,trans-Farnesyl-diphosphate:isopentenyl-diphosphate, EC 2.5.1.29
   Isopentenyldiphosphate + Farnesyldiphosphate → PPi + Geranylgeranyl diphosphate  (cytosol)
   Genes: peg.1412 and peg.1414

531. GGTT, EC 2.5.1.81
   Isopentenyldiphosphate + Geranylgeranyl diphosphate → PPi + pendp  (cytosol)
   Genes: peg.1412 and peg.1414

532. PPTT, EC 2.5.1.33
   Isopentenyldiphosphate + pendp → PPi + all-trans-Hexaprenyl diphosphate  (cytosol)
   Genes: peg.1412 and peg.1414

533. trans-hexaprenyltranstransferase, EC 2.5.1.30
   Isopentenyldiphosphate + all-trans-Hexaprenyl diphosphate → PPi + all-trans-Heptaprenyl diphosphate  (cytosol)
   Genes: peg.1412 and peg.1414